Transport, Outer Membrane Porin in an organism or community that the file does not name
Subsystem of bin54.mdl (vicru93/Community-scale-metabolic-modelling-in-AD), a genome-scale metabolic model of an organism or community that the file does not name. It holds 4 reactions and 2 genes.
The model file names no subsystems; reactions are grouped by the subsystem or pathway that their identifiers have in BiGG, VMH, KEGG or MetaCyc, so a group may be only a fragment of its pathway.

- Cl- [extracellular space] ⇌ Cl- [cytosol]. chloride (Cl-1) transport via diffusion (extracellular to periplasm), encoded by bin54.fa_assembly.RAST.CDS.1818_mRNA and bin54.fa_assembly.RAST.CDS.1818.
- H2 [cytosol] ⇌ H2 [extracellular space]. hydrogen transport via diffusion (extracellular to periplasm), no gene assigned.
- Sulfite [cytosol] ⇌ Sulfite [extracellular space]. sulfite transport via diffusion (extracellular to periplasm), no gene assigned.
- H2S2O3 [cytosol] ⇌ H2S2O3 [extracellular space]. thiosulfate transport via diffusion (extracellular to periplasm), no gene assigned.